One subsystem of AGORA2 Escherichia coli PA8, a genome-scale metabolic model of Escherichia coli PA8, version 2.01: 1129 reactions (part 2 of 5).

211. Glucuronate transport in via proton symport AM1c-glucuronide (cyclosporine), periplasmatic
   AM1c-glucuronide (cyclosporine) [periplasm] + H+ [periplasm] => AM1c-glucuronide (cyclosporine) [cytosol] + H+ [cytosol]

212. N-(4-Hydroxyphenyl)Propanamide Glucuronide (AM5 Glucuronide) diffusion extracellular to periplasm
   N-(4-Hydroxyphenyl)Propanamide Glucuronide (AM5 Glucuronide) [extracellular space] <=> N-(4-Hydroxyphenyl)Propanamide Glucuronide (AM5 Glucuronide) [periplasm]

213. Glucuronate transport in via proton symport N-(4-Hydroxyphenyl)Propanamide Glucuronide (AM5 Glucuronide), periplasmatic
   N-(4-Hydroxyphenyl)Propanamide Glucuronide (AM5 Glucuronide) [periplasm] + H+ [periplasm] => N-(4-Hydroxyphenyl)Propanamide Glucuronide (AM5 Glucuronide) [cytosol] + H+ [cytosol]

214. beta-glucuronidase reaction product export N-(4-Hydroxyphenyl)Propanamide (AM5), periplasmatic
   N-(4-Hydroxyphenyl)Propanamide (AM5) [cytosol] => N-(4-Hydroxyphenyl)Propanamide (AM5) [periplasm]

215. N-(4-Hydroxyphenyl)Propanamide (AM5) diffusion extracellular to periplasm
   N-(4-Hydroxyphenyl)Propanamide (AM5) [extracellular space] <=> N-(4-Hydroxyphenyl)Propanamide (AM5) [periplasm]

216. Desmethylnoralfentanil Glucuronide (AM6 Glucuronide) diffusion extracellular to periplasm
   Desmethylnoralfentanil Glucuronide (AM6 Glucuronide) [extracellular space] <=> Desmethylnoralfentanil Glucuronide (AM6 Glucuronide) [periplasm]

217. Glucuronate transport in via proton symport Desmethylnoralfentanil Glucuronide (AM6 Glucuronide), periplasmatic
   Desmethylnoralfentanil Glucuronide (AM6 Glucuronide) [periplasm] + H+ [periplasm] => Desmethylnoralfentanil Glucuronide (AM6 Glucuronide) [cytosol] + H+ [cytosol]

218. beta-glucuronidase reaction product export Desmethylnoralfentanil (AM6), periplasmatic
   Desmethylnoralfentanil (AM6) [cytosol] => Desmethylnoralfentanil (AM6) [periplasm]

219. Desmethylnoralfentanil (AM6) diffusion extracellular to periplasm
   Desmethylnoralfentanil (AM6) [extracellular space] <=> Desmethylnoralfentanil (AM6) [periplasm]

220. Carboxylamiodarone Glucuronide (M19) diffusion extracellular to periplasm
   Carboxylamiodarone Glucuronide (M19) [extracellular space] <=> Carboxylamiodarone Glucuronide (M19) [periplasm]

221. Glucuronate transport in via proton symport Carboxylamiodarone Glucuronide (M19), periplasmatic
   Carboxylamiodarone Glucuronide (M19) [periplasm] + H+ [periplasm] => Carboxylamiodarone Glucuronide (M19) [cytosol] + H+ [cytosol]

222. beta-glucuronidase reaction product export Carboxylamiodarone (M12), periplasmatic
   Carboxylamiodarone (M12) [cytosol] => Carboxylamiodarone (M12) [periplasm]

223. Carboxylamiodarone (M12) diffusion extracellular to periplasm
   Carboxylamiodarone (M12) [extracellular space] <=> Carboxylamiodarone (M12) [periplasm]

224. Amiodarone Glucuronide (M16) diffusion extracellular to periplasm
   Amiodarone Glucuronide (M16) [extracellular space] <=> Amiodarone Glucuronide (M16) [periplasm]

225. Glucuronate transport in via proton symport Amiodarone Glucuronide (M16), periplasmatic
   Amiodarone Glucuronide (M16) [periplasm] + H+ [periplasm] => Amiodarone Glucuronide (M16) [cytosol] + H+ [cytosol]

226. beta-glucuronidase reaction product export Amiodarone, periplasmatic
   Amiodarone [cytosol] => Amiodarone [periplasm]

227. Amiodarone diffusion extracellular to periplasm
   Amiodarone [extracellular space] <=> Amiodarone [periplasm]

228. Amantadine M6 Glucuronide diffusion extracellular to periplasm
   Amantadine M6 Glucuronide [extracellular space] <=> Amantadine M6 Glucuronide [periplasm]

229. Glucuronate transport in via proton symport Amantadine M6 Glucuronide, periplasmatic
   Amantadine M6 Glucuronide [periplasm] + H+ [periplasm] => Amantadine M6 Glucuronide [cytosol] + H+ [cytosol]

230. beta-glucuronidase reaction product export Oxidation Product Of M3 M6, periplasmatic
   Oxidation Product Of M3 M6 [cytosol] => Oxidation Product Of M3 M6 [periplasm]

231. Oxidation Product Of M3 M6 diffusion extracellular to periplasm
   Oxidation Product Of M3 M6 [extracellular space] <=> Oxidation Product Of M3 M6 [periplasm]

232. 4-Aminobenzoylglycine Glucuronide diffusion extracellular to periplasm
   4-Aminobenzoylglycine Glucuronide [extracellular space] <=> 4-Aminobenzoylglycine Glucuronide [periplasm]

233. Glucuronate transport in via proton symport 4-Aminobenzoylglycine Glucuronide, periplasmatic
   4-Aminobenzoylglycine Glucuronide [periplasm] + H+ [periplasm] => 4-Aminobenzoylglycine Glucuronide [cytosol] + H+ [cytosol]

234. beta-glucuronidase reaction product export 4-Aminobenzoylglycine, periplasmatic
   4-Aminobenzoylglycine [cytosol] => 4-Aminobenzoylglycine [periplasm]

235. 4-Aminobenzoylglycine diffusion extracellular to periplasm
   4-Aminobenzoylglycine [extracellular space] <=> 4-Aminobenzoylglycine [periplasm]

236. 7-Amino Nitrozepam diffusion extracellular to periplasm
   7-Amino Nitrozepam [extracellular space] <=> 7-Amino Nitrozepam [periplasm]

237. L-arabinose diffusion extracellular to periplasm
   L-arabinose [extracellular space] <=> L-arabinose [periplasm]

238. L-arabinose transport via ABC system, periplasmatic, EC 3.6.3.17
   L-arabinose [periplasm] + ATP [cytosol] + H2O [cytosol] => ADP [cytosol] + L-arabinose [cytosol] + H+ [cytosol] + phosphate [cytosol]

239. Arbutin diffusion extracellular to periplasm
   Arbutin [extracellular space] <=> Arbutin [periplasm]

240. arbutin transport via PEP:Pyr PTS, periplasmatic
   Arbutin [periplasm] + Phosphoenolpyruvate [cytosol] => Arbutin 6-phosphate [cytosol] + Pyruvate [cytosol]

241. L-arginine diffusion extracellular to periplasm
   L-arginine [extracellular space] <=> L-arginine [periplasm]

242. Y+Lat2 Utilized Transport, periplasmatic
   L-arginine [periplasm] + Ornithine [cytosol] <=> L-arginine [cytosol] + Ornithine [periplasm]

243. ornithine transport via ABC system, periplasmatic, EC 3.6.3.21
   ATP [cytosol] + H2O [cytosol] + Ornithine [periplasm] => ADP [cytosol] + H+ [cytosol] + Ornithine [cytosol] + phosphate [cytosol]

244. putrescine/ornithine antiporter, periplasmatic
   Ornithine [cytosol] + Putrescine [periplasm] <=> Ornithine [periplasm] + Putrescine [cytosol]

245. Ornithine diffusion extracellular to periplasm
   Ornithine [extracellular space] <=> Ornithine [periplasm]

246. putrescine excretion (cytosol to extracellular), periplasmatic
   Putrescine [cytosol] => Putrescine [periplasm]

247. Putrescine-ABC transport, periplasmatic, EC 3.6.3.31
   ATP [cytosol] + H2O [cytosol] + Putrescine [periplasm] => ADP [cytosol] + H+ [cytosol] + phosphate [cytosol] + Putrescine [cytosol]

248. putrescine transport in via proton symport, periplasmatic
   H+ [periplasm] + Putrescine [periplasm] => H+ [cytosol] + Putrescine [cytosol]

249. Putrescine diffusion extracellular to periplasm
   Putrescine [extracellular space] <=> Putrescine [periplasm]

250. L-asparagine diffusion extracellular to periplasm
   L-asparagine [extracellular space] <=> L-asparagine [periplasm]

251. L-asparagine reversible transport via proton symport, periplasmatic
   L-asparagine [periplasm] + H+ [periplasm] <=> L-asparagine [cytosol] + H+ [cytosol]

252. arsenite diffusion extracellular to periplasm
   arsenite [extracellular space] <=> arsenite [periplasm]

253. arsenite transport via diffusion, periplasmatic
   arsenite [periplasm] <=> arsenite [cytosol]

254. arsenate diffusion extracellular to periplasm
   arsenate [extracellular space] <=> arsenate [periplasm]

255. Arsenate transport via permease, periplasmatic
   arsenate [periplasm] <=> arsenate [cytosol]

256. L-aspartate diffusion extracellular to periplasm
   L-aspartate [extracellular space] <=> L-aspartate [periplasm]

257. L-aspartate transport via ABC system, periplasmatic, EC 3.6.3.21
   L-aspartate [periplasm] + ATP [cytosol] + H2O [cytosol] => ADP [cytosol] + L-aspartate [cytosol] + H+ [cytosol] + phosphate [cytosol]

258. Aspartate transport via proton symport (2 H) irreversible, periplasmatic
   L-aspartate [periplasm] + 2 H+ [periplasm] => L-aspartate [cytosol] + 2 H+ [cytosol]

259. L-asparate transport via proton symport (3 H), periplasmatic
   L-aspartate [periplasm] + 3 H+ [periplasm] => L-aspartate [cytosol] + 3 H+ [cytosol]

260. beta-glucuronidase reaction product export atorvastatin-acid, periplasmatic
   atorvastatin-acid [cytosol] => atorvastatin-acid [periplasm]

261. atorvastatin-acid diffusion extracellular to periplasm
   atorvastatin-acid [extracellular space] <=> atorvastatin-acid [periplasm]

262. atorvastatin-acyl-glucuronide / G2 diffusion extracellular to periplasm
   atorvastatin-acyl-glucuronide / G2 [extracellular space] <=> atorvastatin-acyl-glucuronide / G2 [periplasm]

263. Glucuronate transport in via proton symport atorvastatin-acyl-glucuronide / G2, periplasmatic
   atorvastatin-acyl-glucuronide / G2 [periplasm] + H+ [periplasm] => atorvastatin-acyl-glucuronide / G2 [cytosol] + H+ [cytosol]

264. atorvastatin-ether-glucuronide -G1 diffusion extracellular to periplasm
   atorvastatin-ether-glucuronide -G1 [extracellular space] <=> atorvastatin-ether-glucuronide -G1 [periplasm]

265. Glucuronate transport in via proton symport atorvastatin-ether-glucuronide -G1, periplasmatic
   atorvastatin-ether-glucuronide -G1 [periplasm] + H+ [periplasm] => atorvastatin-ether-glucuronide -G1 [cytosol] + H+ [cytosol]

266. atorvastatin-lactone-ether-glucuronide / G3 diffusion extracellular to periplasm
   atorvastatin-lactone-ether-glucuronide / G3 [extracellular space] <=> atorvastatin-lactone-ether-glucuronide / G3 [periplasm]

267. Glucuronate transport in via proton symport atorvastatin-lactone-ether-glucuronide / G3, periplasmatic
   atorvastatin-lactone-ether-glucuronide / G3 [periplasm] + H+ [periplasm] => atorvastatin-lactone-ether-glucuronide / G3 [cytosol] + H+ [cytosol]

268. beta-glucuronidase reaction product export atorvastatin-lactone, periplasmatic
   atorvastatin-lactone [cytosol] => atorvastatin-lactone [periplasm]

269. atorvastatin-lactone diffusion extracellular to periplasm
   atorvastatin-lactone [extracellular space] <=> atorvastatin-lactone [periplasm]

270. Bis-(P-Hydroxy-Phenyl)-Pyridyl-2-Methane Glucuronide diffusion extracellular to periplasm
   Bis-(P-Hydroxy-Phenyl)-Pyridyl-2-Methane Glucuronide [extracellular space] <=> Bis-(P-Hydroxy-Phenyl)-Pyridyl-2-Methane Glucuronide [periplasm]

271. Glucuronate transport in via proton symport Bis-(P-Hydroxy-Phenyl)-Pyridyl-2-Methane Glucuronide, periplasmatic
   Bis-(P-Hydroxy-Phenyl)-Pyridyl-2-Methane Glucuronide [periplasm] + H+ [periplasm] => Bis-(P-Hydroxy-Phenyl)-Pyridyl-2-Methane Glucuronide [cytosol] + H+ [cytosol]

272. beta-glucuronidase reaction product export (Bis-(P-Hydroxyphenyl)-Pyridyl-2-Methane, periplasmatic
   (Bis-(P-Hydroxyphenyl)-Pyridyl-2-Methane [cytosol] => (Bis-(P-Hydroxyphenyl)-Pyridyl-2-Methane [periplasm]

273. (Bis-(P-Hydroxyphenyl)-Pyridyl-2-Methane diffusion extracellular to periplasm
   (Bis-(P-Hydroxyphenyl)-Pyridyl-2-Methane [extracellular space] <=> (Bis-(P-Hydroxyphenyl)-Pyridyl-2-Methane [periplasm]

274. beta-glucuronidase reaction product export BILR 355, periplasmatic
   BILR 355 [cytosol] => BILR 355 [periplasm]

275. BILR 355 diffusion extracellular to periplasm
   BILR 355 [extracellular space] <=> BILR 355 [periplasm]

276. BILR M10 diffusion extracellular to periplasm
   BILR M10 [extracellular space] <=> BILR M10 [periplasm]

277. Glucuronate transport in via proton symport BILR M10, periplasmatic
   BILR M10 [periplasm] + H+ [periplasm] => BILR M10 [cytosol] + H+ [cytosol]

278. BILR M12 diffusion extracellular to periplasm
   BILR M12 [extracellular space] <=> BILR M12 [periplasm]

279. Glucuronate transport in via proton symport BILR M12, periplasmatic
   BILR M12 [periplasm] + H+ [periplasm] => BILR M12 [cytosol] + H+ [cytosol]

280. beta-glucuronidase reaction product export BILR M14, periplasmatic
   BILR M14 [cytosol] => BILR M14 [periplasm]

281. BILR M14 diffusion extracellular to periplasm
   BILR M14 [extracellular space] <=> BILR M14 [periplasm]

282. BILR M15 diffusion extracellular to periplasm
   BILR M15 [extracellular space] <=> BILR M15 [periplasm]

283. Glucuronate transport in via proton symport BILR M15, periplasmatic
   BILR M15 [periplasm] + H+ [periplasm] => BILR M15 [cytosol] + H+ [cytosol]

284. BILR M16 diffusion extracellular to periplasm
   BILR M16 [extracellular space] <=> BILR M16 [periplasm]

285. Glucuronate transport in via proton symport BILR M16, periplasmatic
   BILR M16 [periplasm] + H+ [periplasm] => BILR M16 [cytosol] + H+ [cytosol]

286. beta-glucuronidase reaction product export BILR M7, periplasmatic
   BILR M7 [cytosol] => BILR M7 [periplasm]

287. BILR M7 diffusion extracellular to periplasm
   BILR M7 [extracellular space] <=> BILR M7 [periplasm]

288. Bosentan Glucuronide diffusion extracellular to periplasm
   Bosentan Glucuronide [extracellular space] <=> Bosentan Glucuronide [periplasm]

289. Glucuronate transport in via proton symport Bosentan Glucuronide, periplasmatic
   Bosentan Glucuronide [periplasm] + H+ [periplasm] => Bosentan Glucuronide [cytosol] + H+ [cytosol]

290. beta-glucuronidase reaction product export Bosentan, periplasmatic
   Bosentan [cytosol] => Bosentan [periplasm]

291. Bosentan diffusion extracellular to periplasm
   Bosentan [extracellular space] <=> Bosentan [periplasm]

292. Biotin diffusion extracellular to periplasm
   Biotin [extracellular space] <=> Biotin [periplasm]

293. Biotin uptake via permease (reversible), periplasmatic
   Biotin [periplasm] <=> Biotin [cytosol]

294. butanesulfonate diffusion extracellular to periplasm
   butanesulfonate [extracellular space] <=> butanesulfonate [periplasm]

295. butanesulfonate transport via ABC system, periplasmatic
   ATP [cytosol] + butanesulfonate [periplasm] + H2O [cytosol] => ADP [cytosol] + butanesulfonate [cytosol] + H+ [cytosol] + phosphate [cytosol]

296. Benzamide transport via proton symport, periplasm
   Benzamide [periplasm] + H+ [periplasm] <=> Benzamide [cytosol] + H+ [cytosol]

297. Benzoic Acid Glucuronide diffusion extracellular to periplasm
   Benzoic Acid Glucuronide [extracellular space] <=> Benzoic Acid Glucuronide [periplasm]

298. Glucuronate transport in via proton symport Benzoic Acid Glucuronide, periplasmatic
   Benzoic Acid Glucuronide [periplasm] + H+ [periplasm] => Benzoic Acid Glucuronide [cytosol] + H+ [cytosol]

299. beta-glucuronidase reaction product export Benzoate, periplasmatic
   benzoate [cytosol] => benzoate [periplasm]

300. benzoate diffusion extracellular to periplasm
   benzoate [extracellular space] <=> benzoate [periplasm]

301. chenodeoxycholate diffusion extracellular to periplasm
   chenodeoxycholate [extracellular space] <=> chenodeoxycholate [periplasm]

302. Bile acid transport, chenodeoxycholate, periplasmatic
   chenodeoxycholate [periplasm] + H+ [periplasm] <=> chenodeoxycholate [cytosol] + H+ [cytosol]

303. calcium(2+) diffusion extracellular to periplasm, EC 3.6.3.8
   calcium(2+) [extracellular space] <=> calcium(2+) [periplasm]

304. Calcium transport via proton antiport, irreversible, periplasmatic
   calcium(2+) [periplasm] + H+ [cytosol] => calcium(2+) [cytosol] + H+ [periplasm]

305. S-carboxy ibuprofen glucuronide diffusion extracellular to periplasm
   S-carboxy ibuprofen glucuronide [extracellular space] <=> S-carboxy ibuprofen glucuronide [periplasm]

306. Glucuronate transport in via proton symport (in),S-carboxy ibuprofen glucuronide, periplasmatic
   S-carboxy ibuprofen glucuronide [periplasm] + H+ [periplasm] => S-carboxy ibuprofen glucuronide [cytosol] + H+ [cytosol]

307. beta-glucuronidase reaction product export,S-carboxy ibuprofen, periplasmatic
   S-carboxy ibuprofen [cytosol] => S-carboxy ibuprofen [periplasm]

308. S-carboxy ibuprofen diffusion extracellular to periplasm
   S-carboxy ibuprofen [extracellular space] <=> S-carboxy ibuprofen [periplasm]

309. Cob(I)alamin diffusion extracellular to periplasm
   Cob(I)alamin [extracellular space] <=> Cob(I)alamin [periplasm]

310. Cob(1)alamin transport via ABC system, periplasmatic, EC 3.6.3.33
   ATP [cytosol] + Cob(I)alamin [periplasm] + H2O [cytosol] => ADP [cytosol] + Cob(I)alamin [cytosol] + H+ [cytosol] + phosphate [cytosol]

311. Cobalamin secretion, periplasmatic
   Cob(I)alamin [cytosol] => Cob(I)alamin [periplasm]

312. Cob(II)alamin diffusion extracellular to periplasm
   Cob(II)alamin [extracellular space] <=> Cob(II)alamin [periplasm]

313. Cob(II)alamin transport via ABC system, periplasmatic
   ATP [cytosol] + Cob(II)alamin [periplasm] + H2O [cytosol] => ADP [cytosol] + Cob(II)alamin [cytosol] + H+ [cytosol] + phosphate [cytosol]

314. Carbamazepine Glucuronide diffusion extracellular to periplasm
   Carbamazepine Glucuronide [extracellular space] <=> Carbamazepine Glucuronide [periplasm]

315. Glucuronate transport in via proton symport Carbamazepine Glucuronide, periplasmatic
   Carbamazepine Glucuronide [periplasm] + H+ [periplasm] => Carbamazepine Glucuronide [cytosol] + H+ [cytosol]

316. beta-glucuronidase reaction product export Carbamazepine, periplasmatic
   Carbamazepine [cytosol] => Carbamazepine [periplasm]

317. Carbamazepine diffusion extracellular to periplasm
   Carbamazepine [extracellular space] <=> Carbamazepine [periplasm]

318. cadmium transport out via ABC system, periplasmatic
   ATP [cytosol] + Cadmium [cytosol] + H2O [cytosol] => ADP [cytosol] + Cadmium [periplasm] + H+ [cytosol] + phosphate [cytosol]

319. Cadmium diffusion extracellular to periplasm
   Cadmium [extracellular space] <=> Cadmium [periplasm]

320. CD6168 Glucuronide diffusion extracellular to periplasm
   CD6168 Glucuronide [extracellular space] <=> CD6168 Glucuronide [periplasm]

321. Glucuronate transport in via proton symport CD6168 Glucuronide, periplasmatic
   CD6168 Glucuronide [periplasm] + H+ [periplasm] => CD6168 Glucuronide [cytosol] + H+ [cytosol]

322. beta-glucuronidase reaction product export CD6168, periplasmatic
   CD6168 [cytosol] => CD6168 [periplasm]

323. CD6168 diffusion extracellular to periplasm
   CD6168 [extracellular space] <=> CD6168 [periplasm]

324. L-cysteinylglycine diffusion extracellular to periplasm
   L-cysteinylglycine [extracellular space] <=> L-cysteinylglycine [periplasm]

325. L-cysteinylglycine transport via ABC system, periplasmatic
   ATP [cytosol] + L-cysteinylglycine [periplasm] + H2O [cytosol] => ADP [cytosol] + L-cysteinylglycine [cytosol] + H+ [cytosol] + phosphate [cytosol]

326. Chloramphenicol 3-Glucuronide diffusion extracellular to periplasm
   Chloramphenicol 3-Glucuronide [extracellular space] <=> Chloramphenicol 3-Glucuronide [periplasm]

327. Glucuronate transport in via proton symport Chloramphenicol 3-Glucuronide, periplasmatic
   Chloramphenicol 3-Glucuronide [periplasm] + H+ [periplasm] => Chloramphenicol 3-Glucuronide [cytosol] + H+ [cytosol]

328. beta-glucuronidase reaction product export Chloramphenicol, periplasmatic
   Chloramphenicol [cytosol] => Chloramphenicol [periplasm]

329. Chloramphenicol diffusion extracellular to periplasm
   Chloramphenicol [extracellular space] <=> Chloramphenicol [periplasm]

330. Cholate diffusion extracellular to periplasm
   Cholate [extracellular space] <=> Cholate [periplasm]

331. Bile acid transport, cholate, periplasmatic
   Cholate [periplasm] + H+ [periplasm] <=> Cholate [cytosol] + H+ [cytosol]

332. Choline diffusion extracellular to periplasm
   Choline [extracellular space] <=> Choline [periplasm]

333. choline transport via proton symport, reversible, periplasmatic
   Choline [periplasm] + H+ [periplasm] <=> Choline [cytosol] + H+ [cytosol]

334. Citrate diffusion extracellular to periplasm
   Citrate [extracellular space] <=> Citrate [periplasm]

335. Citrate transport via succinate antiport, periplasmatic
   Citrate [periplasm] + Succinate [cytosol] <=> Citrate [cytosol] + Succinate [periplasm]

336. succinate transport via proton symport (2 H), periplasmatic
   2 H+ [periplasm] + Succinate [periplasm] => 2 H+ [cytosol] + Succinate [cytosol]

337. Succinate transport via diffusion, periplasmatic
   Succinate [cytosol] <=> Succinate [periplasm]

338. Succintate transport via proton symport (3 H), periplasmatic
   3 H+ [periplasm] + Succinate [periplasm] => 3 H+ [cytosol] + Succinate [cytosol]

339. Succinate diffusion extracellular to periplasm
   Succinate [extracellular space] <=> Succinate [periplasm]

340. Carboxycelecoxib Glucuronide diffusion extracellular to periplasm
   Carboxycelecoxib Glucuronide [extracellular space] <=> Carboxycelecoxib Glucuronide [periplasm]

341. Glucuronate transport in via proton symport Carboxycelecoxib Glucuronide, periplasmatic
   Carboxycelecoxib Glucuronide [periplasm] + H+ [periplasm] => Carboxycelecoxib Glucuronide [cytosol] + H+ [cytosol]

342. beta-glucuronidase reaction product export Carboxycelecoxib, periplasmatic
   Carboxycelecoxib [cytosol] => Carboxycelecoxib [periplasm]

343. Carboxycelecoxib diffusion extracellular to periplasm
   Carboxycelecoxib [extracellular space] <=> Carboxycelecoxib [periplasm]

344. Celecoxib Glucuronide diffusion extracellular to periplasm
   Celecoxib Glucuronide [extracellular space] <=> Celecoxib Glucuronide [periplasm]

345. Glucuronate transport in via proton symport Celecoxib Glucuronide, periplasmatic
   Celecoxib Glucuronide [periplasm] + H+ [periplasm] => Celecoxib Glucuronide [cytosol] + H+ [cytosol]

346. beta-glucuronidase reaction product export Celecoxib, periplasmatic
   Celecoxib [cytosol] => Celecoxib [periplasm]

347. Celecoxib diffusion extracellular to periplasm
   Celecoxib [extracellular space] <=> Celecoxib [periplasm]

348. beta-glucuronidase reaction product export Clopidogrel Carboxylic Acid, periplasmatic
   Clopidogrel Carboxylic Acid [cytosol] => Clopidogrel Carboxylic Acid [periplasm]

349. Clopidogrel Carboxylic Acid diffusion extracellular to periplasm
   Clopidogrel Carboxylic Acid [extracellular space] <=> Clopidogrel Carboxylic Acid [periplasm]

350. Clopidogrel Acyl-Beta-D-Glucuronide diffusion extracellular to periplasm
   Clopidogrel Acyl-Beta-D-Glucuronide [extracellular space] <=> Clopidogrel Acyl-Beta-D-Glucuronide [periplasm]

351. Glucuronate transport in via proton symport Clopidogrel Acyl-Beta-D-Glucuronide, periplasmatic
   Clopidogrel Acyl-Beta-D-Glucuronide [periplasm] + H+ [periplasm] => Clopidogrel Acyl-Beta-D-Glucuronide [cytosol] + H+ [cytosol]

352. Chloride diffusion extracellular to periplasm
   Chloride [extracellular space] <=> Chloride [periplasm]

353. Major Facilitator(MFS) TCDB:2.A.1.14.6, periplasmatic
   Chloride [periplasm] <=> Chloride [cytosol]

354. carbon dioxide diffusion extracellular to periplasm
   CO2 [extracellular space] <=> CO2 [periplasm]

355. CO2 Transporter via Diffusion, periplasmatic
   CO2 [periplasm] <=> CO2 [cytosol]

356. Co2+ diffusion extracellular to periplasm
   Co2+ [extracellular space] <=> Co2+ [periplasm]

357. cobalt transport in/out via permease (no H+), periplasmatic
   Co2+ [cytosol] <=> Co2+ [periplasm]

358. L-Carnitine diffusion extracellular to periplasm
   L-Carnitine [extracellular space] <=> L-Carnitine [periplasm]

359. Carnitine/butyrobetaine antiporter, periplasmatic
   L-Carnitine [periplasm] + gamma-butyrobetaine [cytosol] <=> L-Carnitine [cytosol] + gamma-butyrobetaine [periplasm]

360. gamma-butyrobetaine diffusion extracellular to periplasm
   gamma-butyrobetaine [extracellular space] <=> gamma-butyrobetaine [periplasm]

361. beta-glucuronidase reaction product export cerivastatin-M1, periplasmatic
   cerivastatin-M1 [cytosol] => cerivastatin-M1 [periplasm]

362. cerivastatin-M1 diffusion extracellular to periplasm
   cerivastatin-M1 [extracellular space] <=> cerivastatin-M1 [periplasm]

363. beta-glucuronidase reaction product export cerivastatin-M23, periplasmatic
   cerivastatin-M23 [cytosol] => cerivastatin-M23 [periplasm]

364. cerivastatin-M23 diffusion extracellular to periplasm
   cerivastatin-M23 [extracellular space] <=> cerivastatin-M23 [periplasm]

365. cytosine diffusion extracellular to periplasm
   cytosine [extracellular space] <=> cytosine [periplasm]

366. cytosine transport in via proton symport, periplasmatic
   cytosine [periplasm] + H+ [periplasm] => cytosine [cytosol] + H+ [cytosol]

367. crotonobetaine diffusion extracellular to periplasm
   crotonobetaine [extracellular space] <=> crotonobetaine [periplasm]

368. Crotonobetaine transport, periplasmatic
   crotonobetaine [cytosol] => crotonobetaine [periplasm]

369. Cu2+ diffusion extracellular to periplasm
   Cu2+ [extracellular space] <=> Cu2+ [periplasm]

370. Copper transport via ABC system, periplasmatic
   ATP [cytosol] + Cu2+ [periplasm] + H2O [cytosol] => ADP [cytosol] + Cu2+ [cytosol] + H+ [cytosol] + phosphate [cytosol]

371. Copper export via ATPase, periplasmatic
   ATP [cytosol] + Cu2+ [cytosol] + H2O [cytosol] => ADP [cytosol] + Cu2+ [periplasm] + H+ [cytosol] + phosphate [cytosol]

372. cerivastatin-M1-glucuronide diffusion extracellular to periplasm
   cerivastatin-M1-glucuronide [extracellular space] <=> cerivastatin-M1-glucuronide [periplasm]

373. Glucuronate transport in via proton symport cerivastatin-M1-glucuronide, periplasmatic
   cerivastatin-M1-glucuronide [periplasm] + H+ [periplasm] => cerivastatin-M1-glucuronide [cytosol] + H+ [cytosol]

374. cerivastatin-M23-glucuronide diffusion extracellular to periplasm
   cerivastatin-M23-glucuronide [extracellular space] <=> cerivastatin-M23-glucuronide [periplasm]

375. Glucuronate transport in via proton symport cerivastatin-M23-glucuronide, periplasmatic
   cerivastatin-M23-glucuronide [periplasm] + H+ [periplasm] => cerivastatin-M23-glucuronide [cytosol] + H+ [cytosol]

376. Cyanate diffusion extracellular to periplasm
   Cyanate [extracellular space] <=> Cyanate [periplasm]

377. Cyanate transport via proton symport, periplasmatic
   Cyanate [periplasm] + H+ [periplasm] => Cyanate [cytosol] + H+ [cytosol]

378. Cytidine diffusion extracellular to periplasm
   Cytidine [extracellular space] <=> Cytidine [periplasm]

379. cytidine transport in via proton symport, periplasmatic
   Cytidine [periplasm] + H+ [periplasm] => Cytidine [cytosol] + H+ [cytosol]

380. Cytidine Transport in via Sodium Symport, periplasmatic
   Cytidine [periplasm] + Sodium [periplasm] => Cytidine [cytosol] + Sodium [cytosol]

381. Clonazepam diffusion extracellular to periplasm
   Clonazepam [extracellular space] <=> Clonazepam [periplasm]

382. Deaminated Amiodarone Glucuronide (M14) diffusion extracellular to periplasm
   Deaminated Amiodarone Glucuronide (M14) [extracellular space] <=> Deaminated Amiodarone Glucuronide (M14) [periplasm]

383. Glucuronate transport in via proton symport Deaminated Amiodarone Glucuronide (M14), periplasmatic
   Deaminated Amiodarone Glucuronide (M14) [periplasm] + H+ [periplasm] => Deaminated Amiodarone Glucuronide (M14) [cytosol] + H+ [cytosol]

384. beta-glucuronidase reaction product export Deaminated Amiodarone (M5), periplasmatic
   Deaminated Amiodarone (M5) [cytosol] => Deaminated Amiodarone (M5) [periplasm]

385. Deaminated Amiodarone (M5) diffusion extracellular to periplasm
   Deaminated Amiodarone (M5) [extracellular space] <=> Deaminated Amiodarone (M5) [periplasm]

386. 2-deoxyadenosine diffusion extracellular to periplasm
   2-deoxyadenosine [extracellular space] <=> 2-deoxyadenosine [periplasm]

387. deoxyadenosine transport in via proton symport reversible, periplasmatic
   2-deoxyadenosine [periplasm] + H+ [periplasm] <=> 2-deoxyadenosine [cytosol] + H+ [cytosol]

388. Diclofenac Acyl Glucuronide diffusion extracellular to periplasm
   Diclofenac Acyl Glucuronide [extracellular space] <=> Diclofenac Acyl Glucuronide [periplasm]

389. Glucuronate transport in via proton symport Diclofenac Acyl Glucuronide, periplasmatic
   Diclofenac Acyl Glucuronide [periplasm] + H+ [periplasm] => Diclofenac Acyl Glucuronide [cytosol] + H+ [cytosol]

390. beta-glucuronidase reaction product export Diclofenac, periplasmatic
   Diclofenac [cytosol] => Diclofenac [periplasm]

391. Diclofenac diffusion extracellular to periplasm
   Diclofenac [extracellular space] <=> Diclofenac [periplasm]

392. Deoxycytidine diffusion extracellular to periplasm
   Deoxycytidine [extracellular space] <=> Deoxycytidine [periplasm]

393. deoxycytidine transport in via proton symport reversible, periplasmatic
   Deoxycytidine [periplasm] + H+ [periplasm] <=> Deoxycytidine [cytosol] + H+ [cytosol]

394. Di-N-Desethylamiodarone Glucuronide Conjugate (DDEA_Glc)  diffusion extracellular to periplasm
   Di-N-Desethylamiodarone Glucuronide Conjugate (DDEA_Glc) [extracellular space] <=> Di-N-Desethylamiodarone Glucuronide Conjugate (DDEA_Glc) [periplasm]

395. Glucuronate transport in via proton symport Di-N-Desethylamiodarone Glucuronide Conjugate (DDEA_Glc), periplasmatic
   Di-N-Desethylamiodarone Glucuronide Conjugate (DDEA_Glc) [periplasm] + H+ [periplasm] => Di-N-Desethylamiodarone Glucuronide Conjugate (DDEA_Glc) [cytosol] + H+ [cytosol]

396. beta-glucuronidase reaction product export Di-N-Desethylamiodarone (DDEA), periplasmatic
   Di-N-Desethylamiodarone (DDEA) [cytosol] => Di-N-Desethylamiodarone (DDEA) [periplasm]

397. Di-N-Desethylamiodarone (DDEA)  diffusion extracellular to periplasm
   Di-N-Desethylamiodarone (DDEA) [extracellular space] <=> Di-N-Desethylamiodarone (DDEA) [periplasm]

398. Desmethylastemozole Glucuronide diffusion extracellular to periplasm
   Desmethylastemozole Glucuronide [extracellular space] <=> Desmethylastemozole Glucuronide [periplasm]

399. Glucuronate transport in via proton symport Desmethylastemozole Glucuronide, periplasmatic
   Desmethylastemozole Glucuronide [periplasm] + H+ [periplasm] => Desmethylastemozole Glucuronide [cytosol] + H+ [cytosol]

400. beta-glucuronidase reaction product export Desmethylastemizole, periplasmatic
   Desmethylastemizole [cytosol] => Desmethylastemizole [periplasm]

401. Desmethylastemizole diffusion extracellular to periplasm
   Desmethylastemizole [extracellular space] <=> Desmethylastemizole [periplasm]

402. Gemcitabine diffusion extracellular to periplasm
   Gemcitabine [extracellular space] <=> Gemcitabine [periplasm]

403. Cytidine Deaminase (Gemcitabine), periplasmatic
   Gemcitabine + H2O + H+ => 2,2-Difluorodeoxyuridine + Ammonium  (periplasm)

404. 2,2-Difluorodeoxyuridine diffusion extracellular to periplasm
   2,2-Difluorodeoxyuridine [extracellular space] <=> 2,2-Difluorodeoxyuridine [periplasm]

405. Deoxyguanosine diffusion extracellular to periplasm
   Deoxyguanosine [extracellular space] <=> Deoxyguanosine [periplasm]

406. deoxyguanosine transport in via proton symport, periplasmatic
   Deoxyguanosine [periplasm] + H+ [periplasm] => Deoxyguanosine [cytosol] + H+ [cytosol]

407. 2,3-dihydroxicinnamic acid diffusion extracellular to periplasm
   2,3-dihydroxicinnamic acid [extracellular space] <=> 2,3-dihydroxicinnamic acid [periplasm]

408. 2,3-dihydroxicinnamic acid transport in via proton symport reversible, periplasmatic
   2,3-dihydroxicinnamic acid [periplasm] + H+ [periplasm] <=> 2,3-dihydroxicinnamic acid [cytosol] + H+ [cytosol]

409. 3-(2,3-Dihydroxyphenyl)propanoate diffusion extracellular to periplasm
   3-(2,3-Dihydroxyphenyl)propanoate [extracellular space] <=> 3-(2,3-Dihydroxyphenyl)propanoate [periplasm]

410. 3-(2,3-Dihydroxyphenyl)propanoate transport in via proton symport reversible, periplasmatic
   3-(2,3-Dihydroxyphenyl)propanoate [periplasm] + H+ [periplasm] <=> 3-(2,3-Dihydroxyphenyl)propanoate [cytosol] + H+ [cytosol]

411. Digoxin 16-Glucuronide diffusion extracellular to periplasm
   Digoxin 16-Glucuronide [extracellular space] <=> Digoxin 16-Glucuronide [periplasm]

412. Glucuronate transport in via proton symport Digoxin 16-Glucuronide, periplasmatic
   Digoxin 16-Glucuronide [periplasm] + H+ [periplasm] => Digoxin 16-Glucuronide [cytosol] + H+ [cytosol]

413. beta-glucuronidase reaction product export Digoxin, periplasmatic
   Digoxin [cytosol] => Digoxin [periplasm]

414. Digoxin diffusion extracellular to periplasm
   Digoxin [extracellular space] <=> Digoxin [periplasm]

415. Deoxyinosine diffusion extracellular to periplasm
   Deoxyinosine [extracellular space] <=> Deoxyinosine [periplasm]

416. deoxyinosine transport in via proton symport, periplasmatic
   Deoxyinosine [periplasm] + H+ [periplasm] => Deoxyinosine [cytosol] + H+ [cytosol]

417. Deleobuvir Glucuronide diffusion extracellular to periplasm
   Deleobuvir Glucuronide [extracellular space] <=> Deleobuvir Glucuronide [periplasm]

418. Glucuronate transport in via proton symport Deleobuvir Glucuronide, periplasmatic
   Deleobuvir Glucuronide [periplasm] + H+ [periplasm] => Deleobuvir Glucuronide [cytosol] + H+ [cytosol]

419. beta-glucuronidase reaction product export Deleobuvir, periplasmatic
   Deleobuvir [cytosol] => Deleobuvir [periplasm]

420. Deleobuvir diffusion extracellular to periplasm
   Deleobuvir [extracellular space] <=> Deleobuvir [periplasm]

421. Dimethylamine diffusion extracellular to periplasm
   Dimethylamine [extracellular space] <=> Dimethylamine [periplasm]

422. Dimethylamine transport via proton symport, reversible, periplasmatic
   Dimethylamine [periplasm] + H+ [periplasm] <=> Dimethylamine [cytosol] + H+ [cytosol]

423. Dimethyl sulfoxide diffusion extracellular to periplasm
   Dimethyl sulfoxide [extracellular space] <=> Dimethyl sulfoxide [periplasm]

424. Dimethyl sulfide diffusion extracellular to periplasm
   Dimethyl sulfide [extracellular space] <=> Dimethyl sulfide [periplasm]

425. beta-glucuronidase reaction product export 5-O-Desmethyl Donepezil, periplasmatic
   5-O-Desmethyl Donepezil [cytosol] => 5-O-Desmethyl Donepezil [periplasm]

426. 5-O-Desmethyl Donepezil diffusion extracellular to periplasm
   5-O-Desmethyl Donepezil [extracellular space] <=> 5-O-Desmethyl Donepezil [periplasm]

427. beta-glucuronidase reaction product export 6-O-Desmethyldonepezil, periplasmatic
   6-O-Desmethyldonepezil [cytosol] => 6-O-Desmethyldonepezil [periplasm]

428. 6-O-Desmethyldonepezil diffusion extracellular to periplasm
   6-O-Desmethyldonepezil [extracellular space] <=> 6-O-Desmethyldonepezil [periplasm]

429. Donepezil Metabolite M11 diffusion extracellular to periplasm
   Donepezil Metabolite M11 [extracellular space] <=> Donepezil Metabolite M11 [periplasm]

430. Glucuronate transport in via proton symport Donepezil Metabolite M11, periplasmatic
   Donepezil Metabolite M11 [periplasm] + H+ [periplasm] => Donepezil Metabolite M11 [cytosol] + H+ [cytosol]

431. Donepezil Metabolite M12 diffusion extracellular to periplasm
   Donepezil Metabolite M12 [extracellular space] <=> Donepezil Metabolite M12 [periplasm]

432. Glucuronate transport in via proton symport Donepezil Metabolite M12, periplasmatic
   Donepezil Metabolite M12 [periplasm] + H+ [periplasm] => Donepezil Metabolite M12 [cytosol] + H+ [cytosol]

433. Donepezil Metabolite M13 diffusion extracellular to periplasm
   Donepezil Metabolite M13 [extracellular space] <=> Donepezil Metabolite M13 [periplasm]

434. Glucuronate transport in via proton symport Donepezil Metabolite M13, periplasmatic
   Donepezil Metabolite M13 [periplasm] + H+ [periplasm] => Donepezil Metabolite M13 [cytosol] + H+ [cytosol]

435. Donepezil Metabolite M14 diffusion extracellular to periplasm
   Donepezil Metabolite M14 [extracellular space] <=> Donepezil Metabolite M14 [periplasm]

436. Glucuronate transport in via proton symport Donepezil Metabolite M14, periplasmatic
   Donepezil Metabolite M14 [periplasm] + H+ [periplasm] => Donepezil Metabolite M14 [cytosol] + H+ [cytosol]

437. beta-glucuronidase reaction product export Donepezil Metabolite M9, periplasmatic
   Donepezil Metabolite M9 [cytosol] => Donepezil Metabolite M9 [periplasm]

438. Donepezil Metabolite M9 diffusion extracellular to periplasm
   Donepezil Metabolite M9 [extracellular space] <=> Donepezil Metabolite M9 [periplasm]

439. Etravarine Dihydroxylated Glucuronide diffusion extracellular to periplasm
   Etravarine Dihydroxylated Glucuronide [extracellular space] <=> Etravarine Dihydroxylated Glucuronide [periplasm]

440. Glucuronate transport in via proton symport Etravarine Dihydroxylated Glucuronide, periplasmatic
   Etravarine Dihydroxylated Glucuronide [periplasm] + H+ [periplasm] => Etravarine Dihydroxylated Glucuronide [cytosol] + H+ [cytosol]

441. beta-glucuronidase reaction product export Etravarine Dihydroxylated (M4  M5  M6), periplasmatic
   Etravarine Dihydroxylated (M4, M5, M6) [cytosol] => Etravarine Dihydroxylated (M4, M5, M6) [periplasm]

442. Etravarine Dihydroxylated (M4, M5, M6) diffusion extracellular to periplasm
   Etravarine Dihydroxylated (M4, M5, M6) [extracellular space] <=> Etravarine Dihydroxylated (M4, M5, M6) [periplasm]

443. Dihydroxyvoriconazole Glucuronide diffusion extracellular to periplasm
   Dihydroxyvoriconazole Glucuronide [extracellular space] <=> Dihydroxyvoriconazole Glucuronide [periplasm]

Subsystem: Transport, periplasmatic